Pentose Phosphate Pathway in Escherichia coli str. K-12 substr. MG1655
Subsystem of iML1515 (ecModels, model), a genome-scale metabolic model of Escherichia coli str. K-12 substr. MG1655. It holds 12 reactions and 14 genes.

- NADP+ + D-Glucose 6-phosphate <=> H+ + 6-phospho-D-glucono-1,5-lactone + NADPH in the cytosol. Glucose 6-phosphate dehydrogenase (EC 1.1.1.363, 1.1.1.49), encoded by zwf.
- H2O + 6-phospho-D-glucono-1,5-lactone => H+ + 6-Phospho-D-gluconate in the cytosol. 6-phosphogluconolactonase (EC 3.1.1.31), encoded by pgl.
- 6-Phospho-D-gluconate => H2O + 2-Dehydro-3-deoxy-D-gluconate 6-phosphate in the cytosol. 6-phosphogluconate dehydratase (EC 4.2.1.12), encoded by edd.
- 2-Dehydro-3-deoxy-D-gluconate 6-phosphate => Glyceraldehyde 3-phosphate + Pyruvate in the cytosol. 2-dehydro-3-deoxy-phosphogluconate aldolase (EC 4.1.2.14, 4.1.2.55), encoded by eda.
- Glyceraldehyde 3-phosphate + Sedoheptulose 7-phosphate <=> D-Erythrose 4-phosphate + D-Fructose 6-phosphate in the cytosol. Transaldolase (EC 2.2.1.2), encoded by talB or talA.
- Sedoheptulose 1,7-bisphosphate <=> Dihydroxyacetone phosphate + D-Erythrose 4-phosphate in the cytosol. Sedoheptulose 1,7-bisphosphate D-glyceraldehyde-3-phosphate-lyase (EC 4.1.2.-, 4.1.2.13), encoded by fbaA.
- D-Xylulose 5-phosphate + D-Erythrose 4-phosphate <=> Glyceraldehyde 3-phosphate + D-Fructose 6-phosphate in the cytosol. Transketolase (EC 2.2.1.1), encoded by tktA or tktB.
- Alpha-D-Ribose 5-phosphate + D-Xylulose 5-phosphate <=> Glyceraldehyde 3-phosphate + Sedoheptulose 7-phosphate in the cytosol. Transketolase (EC 2.2.1.1), encoded by tktA or tktB.
- ATP + Sedoheptulose 7-phosphate => H+ + ADP + Sedoheptulose 1,7-bisphosphate in the cytosol. Phosphofructokinase (s7p) (EC 2.7.1.-, 2.7.1.11), encoded by pfkA.
- 6-Phospho-D-gluconate + NADP+ => D-Ribulose 5-phosphate + NADPH + CO2 in the cytosol. Phosphogluconate dehydrogenase (EC 1.1.1.351, 1.1.1.44), encoded by gnd.
- D-Ribulose 5-phosphate <=> D-Xylulose 5-phosphate in the cytosol. Ribulose 5-phosphate 3-epimerase (EC 5.1.3.1), encoded by rpe.
- Alpha-D-Ribose 5-phosphate <=> D-Ribulose 5-phosphate in the cytosol. Ribose-5-phosphate isomerase (EC 5.3.1.6), encoded by rpiA or rpiB.

Genes: pfkA, eda, pgl, rpe, talB, talA, tktA, tktB, edd, gnd, zwf, fbaA, rpiA, rpiB